L-ascorbate degradation I (bacterial, anaerobic) in an organism or community that the file does not name
Subsystem of bin1 (pavan-kumar-s/community_modelling), a genome-scale metabolic model of an organism or community that the file does not name. It holds 3 reactions and 7 genes.

reaction | equation | compartment | EC | gene rule | PMID
rxn02321_c0: L-ribulose-5-phosphate 3-epimerase | L-ribulose-5-phosphate ⇌ L-Xylulose 5-phosphate | cytosol | 5.1.3.22 | NODE_11_58497_59348 or NODE_7_190882_191733 | -
rxn04082_c0: L-ribulose-5-phosphate 4-epimerase | L-ribulose-5-phosphate ⇌ D-Xylulose5-phosphate | cytosol | 5.1.3.4 | NODE_11_59351_60040 or NODE_5_218581_217892 or NODE_7_191736_192419 | -
rxn04928_c0: 3-dehydro-L-gulonate-6-phosphate carboxy-lyase | H+ + 3-keto-L-gulonate-6-phosphate → CO2 + L-Xylulose 5-phosphate | cytosol | 4.1.1.85 | NODE_11_57838_58485 or NODE_7_190228_190869 | -